One subsystem of AGORA2 Salmonella enterica subsp enterica serovar Agona str 65 H 72, a genome-scale metabolic model of Salmonella enterica subsp enterica serovar Agona str 65 H 72, version 2.01: 20 reactions and 29 genes.

reaction | equation | compartment | EC | gene rule | PMID
N-Acetylneuraminate lyase | N-acetylneuraminate => N-acetyl-D-mannosamine + Pyruvate | cytosol | 4.1.3.3 | (SA65_RS11255 or WP_001029668.1) or (WP_001029668.1 or SA65_RS11255) | -
N-Acetyl-D-Mannosamine Kinase | N-acetyl-D-mannosamine + ATP => N-acetyl-D-mannosamine 6-phosphate(2-) + ADP + H+ | cytosol | 2.7.1.60 | SA65_RS11270 or WP_000208983.1 | -
N-acetylmannosamine 6-phosphate epimerase | N-acetyl-D-mannosamine 6-phosphate(2-) <=> N-acetyl-D-glucosamine 6-phosphate(2-) | cytosol | 5.1.3.9 | SA65_RS11265 or WP_000054439.1 | -
Phosphoacetylglucosamine Mutase | N-acetyl-D-glucosamine 6-phosphate(2-) <=> N-Acetyl-D-glucosamine 1-phosphate | cytosol | 5.4.2.3 | WP_000816454.1 or SA65_RS24785 | -
UDP-N-Acetylglucosamine Diphosphorylase | N-Acetyl-D-glucosamine 1-phosphate + H+ + UTP => Diphosphate + UDP-N-acetyl-alpha-D-glucosamine(2-) | cytosol | 2.7.7.23 | 1265671.3.3848_5_4.peg | -
UDP-N-acetylglucosamine 2-epimerase | UDP-N-acetyl-alpha-D-glucosamine(2-) <=> UDP-N-acetyl-D-mannosamine | cytosol | 5.1.3.14 | SA65_RS26560 | -
UDP-N-acetyl-D-mannosamine oxidoreductase | H2O + 2 NAD+ + UDP-N-acetyl-D-mannosamine => 3 H+ + 2 NADH + UDP-N-acetyl-D-mannosaminouronate | cytosol | 1.1.1.336 | SA65_RS26555 or WP_000011233.1 | -
UDP-N-acetyl-D-glucosamine 2-epimerase (Hydrolysis) | H2O + UDP-N-acetyl-alpha-D-glucosamine(2-) <=> N-acetyl-D-mannosamine + H+ + UDP | cytosol | 3.2.1.183, 5.1.3.14, 5.1.3.7 | SA65_RS26560 | -
N-Acetyl-D-mannosamine 6-phosphate hydrolase | N-acetyl-D-mannosamine + phosphate <=> N-acetyl-D-mannosamine 6-phosphate(2-) + H2O | cytosol | - | WP_000830109.1 | -
UDP-N-Acetylglucosamine 4-Epimerase | UDP-N-acetyl-alpha-D-glucosamine(2-) <=> UDP-N-acetyl-D-galactosamine(2-) | cytosol | 5.1.3.7 | SA65_RS27145 or (SA65_RS27145 or WP_001265467.1 or SA65_RS21285) | -
UDP-N-acetylglucosamine acyltransferase | (R)-3-Hydroxytetradecanoyl-[acyl-carrier protein] + UDP-N-acetyl-alpha-D-glucosamine(2-) <=> acyl carrier protein + UDP-3-O-(3-hydroxytetradecanoyl)-N-acetylglucosamine | cytosol | 2.3.1.129 | WP_000565950.1 or SA65_RS27300 | -
UDP-N-acetylglucosamine 1-carboxyvinyltransferase (EC 2.5.1.7) | Phosphoenolpyruvate + UDP-N-acetyl-alpha-D-glucosamine(2-) <=> phosphate + UDP-N-acetyl-3-O-(1-carboxyvinyl)-D-glucosamine | cytosol | 2.5.1.7 | SA65_RS11415 or WP_000357288.1 | -
N-Acetylglucosamine-6-Phosphate Deacetylase | N-acetyl-D-glucosamine 6-phosphate(2-) + H2O => Acetate + D-Glucosamine 6-phosphate | cytosol | 3.5.1.25 | WP_000271186.1 or SA65_RS11180 | -
Glucosamine-6-Phosphate Deaminase | D-Glucosamine 6-phosphate + H2O => D-Fructose 6-phosphate + Ammonium | cytosol | 3.5.99.6 | SA65_RS11175 or WP_001237059.1 | -
Glutamine-Fructose-6-Phosphate Transaminase | D-Fructose 6-phosphate + L-glutamine => D-Glucosamine 6-phosphate + L-glutamate | cytosol | 2.6.1.16 | 1265671.3.3847.peg | -
Hexosaminidase | N,N-diacetylchitobiose + H2O <=> 2 N-acetyl-D-glucosamine | cytosol | 3.2.1.52 | WP_000529340.1 | -
N-Acetylglucosamine Kinase | N-acetyl-D-glucosamine + ATP => N-acetyl-D-glucosamine 6-phosphate(2-) + ADP + H+ | cytosol | 2.7.1.59 | - | -
CDPglucose 4,6-hydro-lyase | CDPglucose => CDP-4-dehydro-6-deoxy-D-glucose + H2O | cytosol | 4.2.1.45 | SA65_RS21295 or (SA65_RS27075 or WP_001115217.1) | -
UDPglucosamine 4-epimerase | UDP-glucosamine <=> UDP-galactosamine | cytosol | - | SA65_RS21285 or WP_001265467.1 or SA65_RS27145 | -
Hexokinase (D-Glucosamine:ATP) | ATP + D-Glucosamine => ADP + D-Glucosamine 6-phosphate + H+ | cytosol | 2.7.1.1, 2.7.1.8 | - | -

Subsystem: Aminosugar metabolism